# Arginine and proline metabolism - Brucella suis bv. 2 Bs143CITA
KEGG pathway bsui00330
Organism: Brucella suis bv. 2 Bs143CITA (Prokaryotes > Bacteria > Alphaproteobacteria > Brucella)
The steps and any description are KEGG's general ones. This genome's genes are matched to them by orthology.
Class: Metabolism > Amino acid metabolism

Proline biosynthesis, glutamate => proline (module M00015, complete in this genome):
1. L-Glutamate => L-Glutamyl 5-phosphate. ATP + L-Glutamate <=> ADP + L-Glutamyl 5-phosphate (R00239, EC 2.7.2.11). Catalysed by glutamate 5-kinase: BSSP1_II1285.
2. L-Glutamyl 5-phosphate => L-Glutamate 5-semialdehyde. L-Glutamate 5-semialdehyde + Orthophosphate + NADP+ <=> L-Glutamyl 5-phosphate + NADPH + H+ (R03313, EC 1.2.1.41). Catalysed by glutamate-5-semialdehyde dehydrogenase: proA (BSSP1_II1284).
3. L-Glutamate 5-semialdehyde <=> (S)-1-Pyrroline-5-carboxylate. L-Glutamate 5-semialdehyde <=> (S)-1-Pyrroline-5-carboxylate + H2O (R03314). Non-enzymatic.
4. (S)-1-Pyrroline-5-carboxylate <=> L-Proline. L-Proline + NADP+ <=> (S)-1-Pyrroline-5-carboxylate + NADPH + H+ (R01251, EC 1.5.1.2). Catalysed by pyrroline-5-carboxylate reductase: BSSP1_II0722.

Polyamine biosynthesis, arginine => ornithine => putrescine (module M00134, complete in this genome):
1. L-Arginine => L-Ornithine. L-Arginine + H2O <=> L-Ornithine + Urea (R00551, EC 3.5.3.1). Catalysed by arginase: rocF (BSSP1_II0845).
2. L-Ornithine => Putrescine. L-Ornithine <=> Putrescine + CO2 (R00670, EC 4.1.1.17). Catalysed by ornithine decarboxylase: BSSP1_II0065.

Proline degradation, proline => glutamate (module M00970, complete in this genome):
1. L-Proline => (S)-1-Pyrroline-5-carboxylate. L-Proline + Quinone <=> (S)-1-Pyrroline-5-carboxylate + Hydroquinone (R01253, EC 1.5.5.2). Catalysed by RHH-type transcriptional regulator, proline utilization regulon repressor / proline dehydrogenase / delta 1-pyrroline-5-carboxylate dehydrogenase: BSSP1_II0664.
2. (S)-1-Pyrroline-5-carboxylate <=> L-Glutamate 5-semialdehyde. L-Glutamate 5-semialdehyde <=> (S)-1-Pyrroline-5-carboxylate + H2O (R03314). Non-enzymatic.
3. L-Glutamate 5-semialdehyde => L-Glutamate. L-Glutamate 5-semialdehyde + NADP+ + H2O <=> L-Glutamate + NADPH + H+ (R13148, EC 1.2.1.88). Catalysed by RHH-type transcriptional regulator, proline utilization regulon repressor / proline dehydrogenase / delta 1-pyrroline-5-carboxylate dehydrogenase: BSSP1_II0664.

Further reactions:
- Agmatine => Putrescine. Agmatine + H2O <=> Putrescine + Urea (R01157, EC 3.5.3.11). Catalysed by agmatinase: speB (BSSP1_I0915), pah (BSSP1_I1757).
- N4-Acetylaminobutanal => 4-Acetamidobutanoate. N4-Acetylaminobutanal + NAD+ + H2O <=> 4-Acetamidobutanoate + NADH + H+ (R05050, EC 1.2.1.3). Catalysed by aldehyde dehydrogenase (NAD+): BSSP1_II0614, BSSP1_II0970.
- gamma-Glutamyl-gamma-aminobutyraldehyde => 4-(L-gamma-Glutamylamino)butanoate. gamma-Glutamyl-gamma-aminobutyraldehyde + NAD+ + H2O <=> 4-(L-gamma-Glutamylamino)butanoate + NADH + H+ (R07417, EC 1.2.1.99). Catalysed by 4-(gamma-glutamylamino)butanal dehydrogenase: BSSP1_II1366.
- gamma-Glutamyl-gamma-aminobutyraldehyde => 4-(L-gamma-Glutamylamino)butanoate. gamma-Glutamyl-gamma-aminobutyraldehyde + NADP+ + H2O <=> 4-(L-gamma-Glutamylamino)butanoate + NADPH + H+ (R07418, EC 1.2.1.99). Catalysed by 4-(gamma-glutamylamino)butanal dehydrogenase: BSSP1_II1366.
- (S)-1-Pyrroline-5-carboxylate <=> L-Proline. L-Proline + NAD+ <=> (S)-1-Pyrroline-5-carboxylate + NADH + H+ (R01248, EC 1.5.1.2). Catalysed by pyrroline-5-carboxylate reductase: BSSP1_II0722.
- 4-Guanidinobutanamide => 4-Guanidinobutanoate. 4-Guanidinobutanamide + H2O <=> 4-Guanidinobutanoate + Ammonia (R03180, EC 3.5.1.4). Catalysed by amidase: BSSP1_II0064, BSSP1_II1060.
- 4-Aminobutyraldehyde => 4-Aminobutanoate. 4-Aminobutyraldehyde + NADP+ + H2O <=> 4-Aminobutanoate + NADPH + H+ (R01986, EC 1.2.1.3). Catalysed by aldehyde dehydrogenase (NAD+): BSSP1_II0614, BSSP1_II0970.
- 4-Aminobutyraldehyde => 4-Aminobutanoate. 4-Aminobutyraldehyde + NAD+ + H2O <=> 4-Aminobutanoate + NADH + H+ (R02549, EC 1.2.1.3). Catalysed by aldehyde dehydrogenase (NAD+): BSSP1_II0614, BSSP1_II0970.
- Carboxyspermidine => Spermidine. Carboxyspermidine <=> Spermidine + CO2 (R09081, EC 4.1.1.96). Catalysed by carboxynorspermidine decarboxylase: nspC (BSSP1_I0353).
- Creatinine <=> Creatine. Creatinine + H2O <=> Creatine (R01884, EC 3.5.2.10). Catalysed by creatinine amidohydrolase: BSSP1_II0940.
- L-Glutamate 5-semialdehyde => L-Glutamate. L-Glutamate 5-semialdehyde + NAD+ + H2O <=> L-Glutamate + NADH + H+ (R00245, EC 1.2.1.88). Catalysed by RHH-type transcriptional regulator, proline utilization regulon repressor / proline dehydrogenase / delta 1-pyrroline-5-carboxylate dehydrogenase: BSSP1_II0664.
- (S)-1-Pyrroline-5-carboxylate => L-Glutamate. (S)-1-Pyrroline-5-carboxylate + NAD+ + 2 H2O <=> L-Glutamate + NADH + H+ (R00707, EC 1.2.1.88). Catalysed by RHH-type transcriptional regulator, proline utilization regulon repressor / proline dehydrogenase / delta 1-pyrroline-5-carboxylate dehydrogenase: BSSP1_II0664.
- L-1-Pyrroline-3-hydroxy-5-carboxylate => Hydroxyproline. Hydroxyproline + NAD+ <=> L-1-Pyrroline-3-hydroxy-5-carboxylate + NADH + H+ (R03291, EC 1.5.1.2). Catalysed by pyrroline-5-carboxylate reductase: BSSP1_II0722.
- L-1-Pyrroline-3-hydroxy-5-carboxylate => Hydroxyproline. Hydroxyproline + NADP+ <=> L-1-Pyrroline-3-hydroxy-5-carboxylate + NADPH + H+ (R03293, EC 1.5.1.2). Catalysed by pyrroline-5-carboxylate reductase: BSSP1_II0722.
- L-4-Hydroxyglutamate semialdehyde => L-erythro-4-Hydroxyglutamate. L-erythro-4-Hydroxyglutamate + NADH + H+ <=> L-4-Hydroxyglutamate semialdehyde + NAD+ + H2O (R05051, EC 1.2.1.88). Catalysed by RHH-type transcriptional regulator, proline utilization regulon repressor / proline dehydrogenase / delta 1-pyrroline-5-carboxylate dehydrogenase: BSSP1_II0664.
- L-erythro-4-Hydroxyglutamate => (4R)-4-Hydroxy-2-oxoglutarate. L-erythro-4-Hydroxyglutamate + 2-Oxoglutarate <=> (4R)-4-Hydroxy-2-oxoglutarate + L-Glutamate (R05052, EC 2.6.1.1). Catalysed by aspartate aminotransferase: BSSP1_I1514.
- L-erythro-4-Hydroxyglutamate => (4R)-4-Hydroxy-2-oxoglutarate. D-Aspartate + (4R)-4-Hydroxy-2-oxoglutarate <=> Oxaloacetate + L-erythro-4-Hydroxyglutamate (R05053, EC 2.6.1.21). Catalysed by D-alanine transaminase: BSSP1_II0882.
- L-1-Pyrroline-3-hydroxy-5-carboxylate => L-erythro-4-Hydroxyglutamate. L-1-Pyrroline-3-hydroxy-5-carboxylate + NAD+ + 2 H2O <=> L-erythro-4-Hydroxyglutamate + NADH + H+ (R04444, EC 1.2.1.88). Catalysed by RHH-type transcriptional regulator, proline utilization regulon repressor / proline dehydrogenase / delta 1-pyrroline-5-carboxylate dehydrogenase: BSSP1_II0664.
- L-1-Pyrroline-3-hydroxy-5-carboxylate => L-erythro-4-Hydroxyglutamate. L-1-Pyrroline-3-hydroxy-5-carboxylate + NADP+ + 2 H2O <=> L-erythro-4-Hydroxyglutamate + NADPH + H+ (R04445, EC 1.2.1.88). Catalysed by RHH-type transcriptional regulator, proline utilization regulon repressor / proline dehydrogenase / delta 1-pyrroline-5-carboxylate dehydrogenase: BSSP1_II0664.
- L-Ornithine <=> L-Proline. L-Ornithine <=> L-Proline + Ammonia (R00671, EC 4.3.1.12). Catalysed by ornithine cyclodeaminase: BSSP1_II0844.
- Peptide => L-Proline. Peptide + H2O <=> L-Proline + Peptide (R00135, EC 3.4.11.5). Catalysed by proline iminopeptidase: pip (BSSP1_I0331).
- trans-3-Hydroxy-L-proline => 1-Pyrroline-2-carboxylate. trans-3-Hydroxy-L-proline <=> 1-Pyrroline-2-carboxylate + H2O (R04374, EC 4.2.1.77). Catalysed by trans-L-3-hydroxyproline dehydratase: BSSP1_I0356.
- Carboxynorspermidine => Norspermidine. Carboxynorspermidine <=> Norspermidine + CO2 (R09082, EC 4.1.1.96). Catalysed by carboxynorspermidine decarboxylase: nspC.

Modules complete in this genome:
- Polyamine biosynthesis, arginine => ornithine => putrescine (M00134)
- Proline biosynthesis, glutamate => proline (M00015)
- Proline degradation, proline => glutamate (M00970)
